One subsystem of Path2Models BMID000000141007, a genome-scale metabolic model of Bradyrhizobium sp. (strain ORS278): 11 reactions and 14 genes.
The model assigns no subsystems; reactions are grouped by the KEGG pathway of their KEGG reaction, so a group may be only a fragment of its pathway. Arrows are two-way because the pipeline did not curate directions.

- (6R)-5,10-methylenetetrahydrofolate + H2O + glycine ⇌ L-serine + (6S)-5,6,7,8-tetrahydrofolate in the intracellular. 5,10-Methylenetetrahydrofolate:glycine hydroxymethyltransferase (EC 2.1.2.1), encoded by BRADO4430 or BRADO4982.
- H2O + gamma-Glutamyl-beta-cyanoalanine ⇌ H(+) + 3-cyano-L-alaninate + L-glutamate in the intracellular. (5-Glutamyl)-peptide:amino-acid 5-glutamyltransferase (EC 2.3.2.2), encoded by BRADO0336 or BRADO1399 or BRADO1534 or BRADO1881 or BRADO2507.
- H2O + gamma-glutamyl-beta-aminopropiononitrile ⇌ β-aminopropionitrile + L-glutamate in the intracellular. gamma-Glutamyl-beta-aminopropiononitrile amidohydrolase (EC 2.3.2.2), encoded by BRADO0336 or BRADO1399 or BRADO1534 or BRADO1881 or BRADO2507.
- H2O + linamarin ⇌ beta-D-glucose + 2-hydroxy-2-methylpropanenitrile in the intracellular. RXN-5341.c (EC 3.2.1.21), encoded by BRADO1577 or BRADO3844.
- beta-D-glucose + (2R)-2-hydroxy-2-methylbutanenitrile ⇌ lotaustralin + H2O in the intracellular. RXN-9674.c (EC 3.2.1.21), encoded by BRADO1577 or BRADO3844.
- H2O + dhurrin ⇌ beta-D-glucose + (S)-4-hydroxymandelonitrile in the intracellular. RXN-9588.c (EC 3.2.1.-, 3.2.1.21), encoded by BRADO1577 or BRADO3844.
- H2O + (R)-amygdalin ⇌ (R)-prunasin + D-glucopyranose in the intracellular. amygdalin beta-glucosidase (EC 3.2.1.117, 3.2.1.21), encoded by BRADO1577 or BRADO3844.
- H2O + (R)-prunasin ⇌ mandelonitrile + D-glucopyranose in the intracellular. (R)-Prunasin beta-D-glucohydrolase (EC 3.2.1.118, 3.2.1.21), encoded by BRADO1577 or BRADO3844.
- formamide + H2O ⇌ NH4(+) + formate in the intracellular. Formamide amidohydrolase (EC 3.5.1.49), encoded by BRADO6892 or BRADO7112.
- H(+) + diphosphate(3-) + AMP + L-asparagine zwitterion ⇌ NH4(+) + ATP + L-aspartate(1-) in the intracellular. L-aspartate:ammonia ligase (AMP-forming) (EC 6.3.1.1, 6.3.5.4), encoded by BRADO0860 or BRADO4822 or BRADO5156.
- NH4(+) + L-aspartate(1-) ⇌ L-asparagine zwitterion + H2O in the intracellular. L-Asparagine amidohydrolase (EC 3.5.1.1, 3.5.1.38, 3.5.5.4), encoded by BRADO0860 or BRADO4822 or BRADO5156.

Genes: BRADO4430, BRADO4982, BRADO0336, BRADO1399, BRADO1534, BRADO1881, BRADO2507, BRADO1577, BRADO3844, BRADO6892, BRADO7112, BRADO0860, BRADO4822, BRADO5156

Subsystem: Cyanoamino acid metabolism